ModelinRefCondition_pgp183_6_9_12_c (bgoli/cbmpy-dev): tRNA charging
Organism: an organism or community that the file does not name
19 reactions.
The model file names no subsystems; reactions are grouped by the subsystem or pathway that their identifiers have in BiGG, VMH, KEGG or MetaCyc, so a group may be only a fragment of its pathway.

reaction | equation | compartment | EC | gene rule | PMID
Seryl-tRNA synthetase | ATP + L-Serine + tRNA(Ser) => Diphosphate + AMP + L-Seryl-tRNA(Ser) | cytosol | 6.1.1.11 | - | -
Threonyl-tRNA synthetase | ATP + L-Threonine + tRNA(Thr) => Diphosphate + AMP + L-Threonyl-tRNA(Thr) | cytosol | 6.1.1.3 | - | -
Prolyl-tRNA synthetase | ATP + L-Proline + tRNA(Pro) => Diphosphate + AMP + L-Prolyl-tRNA(Pro) | cytosol | 6.1.1.15 | - | -
Tryptophanyl-tRNA synthetase | ATP + L-Tryptophan + tRNA(Trp) => Diphosphate + AMP + L-Tryptophanyl-tRNA(Trp) | cytosol | 6.1.1.2 | - | -
Aspartyl-tRNA synthetase | ATP + L-Aspartate + tRNA(Asp) => Diphosphate + AMP + L-Aspartyl-tRNA(Asp) | cytosol | 6.1.1.12, 6.1.1.23 | - | -
Alanyl-tRNA synthetase | ATP + L-Alanine + tRNA(Ala) => Diphosphate + AMP + L-Alanyl-tRNA(Ala) | cytosol | 6.1.1.7 | - | -
Asparaginyl-tRNA synthetase | ATP + L-Asparagine + tRNA(Asn) => Diphosphate + AMP + L-Asparaginyl-tRNA(Asn) | cytosol | 6.1.1.22 | - | -
Arginyl-tRNA synthetase | ATP + L-Arginine + tRNA(Arg) => Diphosphate + AMP + L-Arginyl-tRNA(Arg) | cytosol | 6.1.1.19 | - | -
Lysyl-tRNA synthetase | ATP + L-Lysine + tRNA(Lys) => Diphosphate + AMP + L-Lysine-tRNA (Lys) | cytosol | 6.1.1.6 | - | -
Isoleucyl-tRNA synthetase | ATP + L-Isoleucine + tRNA(Ile) => Diphosphate + AMP + L-Isoleucyl-tRNA(Ile) | cytosol | 6.1.1.5 | - | -
Leucyl-tRNA synthetase | ATP + L-Leucine + tRNA(Leu) => Diphosphate + AMP + L-Leucyl-tRNA(Leu) | cytosol | 6.1.1.4 | - | -
Glycyl-tRNA synthetase | ATP + Glycine + tRNA(Gly) => Diphosphate + AMP + Glycyl-tRNA(Gly) | cytosol | 6.1.1.14 | - | -
Histidyl-tRNA synthetase | ATP + L-Histidine + tRNA(His) => Diphosphate + AMP + L-Histidyl-tRNA(His) | cytosol | 6.1.1.21 | - | -
Cysteinyl-tRNA synthetase | ATP + L-Cysteine + tRNA(Cys) => Diphosphate + AMP + L-Cysteinyl-tRNA(Cys) | cytosol | 6.1.1.15, 6.1.1.16 | - | -
Methionyl-tRNA synthetase | ATP + L-Methionine + tRNA(Met) => Diphosphate + AMP + L-Methionyl-tRNA (Met) | cytosol | 6.1.1.10 | - | -
Methionyl-tRNA formyltransferase | 10-Formyltetrahydrofolate + L-Methionyl-tRNA (Met) => H+ + 5,6,7,8-Tetrahydrofolate + N-Formylmethionyl-tRNA | cytosol | 2.1.2.9 | - | -
tyrosyl-tRNA synthetase | ATP + L-Tyrosine + tRNA(Tyr) => Diphosphate + AMP + L-Tyrosyl-tRNA(Tyr) | cytosol | 6.1.1.1 | - | -
Valyl-tRNA synthetase | ATP + L-Valine + tRNA(Val) => Diphosphate + AMP + L-Valyl-tRNA(Val) | cytosol | 6.1.1.9 | - | -
Phenylalanyl-tRNA synthetase | ATP + L-Phenylalanine + tRNA(Phe) <=> Diphosphate + AMP + L-Phenylalanyl-tRNA(Phe) | cytosol | 6.1.1.20 | - | -